Cysteine metabolism in Aspergillus oryzae
Subsystem of all_models_refined (auz107/DS_Lab), a genome-scale metabolic model of Aspergillus oryzae. It holds 18 reactions and 18 genes.

1. Homoserine O-acetyltransferase
   acetyl-CoA_C23H38N7O17P3S + L-serine_C3H7NO3 -> O-acetyl-L-serine_C5H9NO4 + coenzyme A_C21H36N7O16P3S
   Genes: AO090120000210

2. Cysteine synthase
   O-acetyl-L-serine_C5H9NO4 + H2S_H2S -> acetate_C2H4O2 + L-cysteine_C3H7NO2S
   Genes: AO090011000336

3. Cysteine dioxygenase
   L-cysteine_C3H7NO2S + oxygen -> 3-sulfino-L-alanine_C3H7NO4S
   Genes: AO090011000009

4. Cysteine dioxygenase
   L-cysteine_C3H7NO2S + oxygen -> 3-sulfino-L-alanine_C3H7NO4S
   Genes: AO090020000659

5. Cysteine dioxygenase
   L-cysteine_C3H7NO2S + oxygen -> 3-sulfino-L-alanine_C3H7NO4S
   Genes: AO090009000384

6. Sulfhydryl oxidase
   2 L-cysteine_C3H7NO2S + oxygen -> L-cystine_C6H12N2O4S2 + 2 H2O_H2O
   Genes: AO090005000162

7. Cysteinyl-tRNA synthetase
   ATP_C10H16N5O13P3 + L-cysteine_C3H7NO2S + transfer RNA -> AMP_C10H14N5O7P + L-cysteinyl-tRNA(Cys) + diphosphate_H4O7P2
   Genes: AO090023000163

8. Homoserine O-acetyltransferase
   acetyl-CoA_C23H38N7O17P3S + L-serine_C3H7NO3 -> O-acetyl-L-serine_C5H9NO4 + coenzyme A_C21H36N7O16P3S
   Genes: AO090701000235

9. 3-phosphoadenosine-5-phosphosulfate reductase
   3'-phospho-5'-adenylyl sulfate_C10H15N5O13P2S + thioredoxin dithiol_C6H9NO2S2R2 -> sulfite_H2O3S + thioredoxin disulfide_C6H7NO2S2R2 + adenosine 3',5'-bisphosphate_C10H15N5O10P2
   Genes: AO090020000347

10. 3(2,5)-bisphosphate nucleotidase
   adenosine 3',5'-bisphosphate_C10H15N5O10P2 -> AMP_C10H14N5O7P + phosphate_H3O4P
   Genes: AO090001000584

11. sulfate adenylyltransferase (ADP)
   ADP_C10H15N5O10P2 + sulfate_H2O4S <-> 5'-adenylyl sulfate_C10H14N5O10PS + phosphate_H3O4P
   Genes: AO090005000642

12. Inositol monophosphatase
   adenosine 3',5'-bisphosphate_C10H15N5O10P2 -> AMP_C10H14N5O7P + phosphate_H3O4P
   Genes: AO090206000077

13. 3(2,5)-bisphosphate nucleotidase
   adenosine 3',5'-bisphosphate_C10H15N5O10P2 -> AMP_C10H14N5O7P + phosphate_H3O4P
   Genes: AO090011000904

14. Cysteine synthase
   O-acetyl-L-serine_C5H9NO4 + H2S_H2S -> acetate_C2H4O2 + L-cysteine_C3H7NO2S
   Genes: AO090005000626

15. Cysteine synthase
   O-acetyl-L-serine_C5H9NO4 + H2S_H2S -> acetate_C2H4O2 + L-cysteine_C3H7NO2S
   Genes: AO090102000276

16. ATP sulphurylase
   ATP_C10H16N5O13P3 + sulfate_H2O4S -> 5'-adenylyl sulfate_C10H14N5O10PS + diphosphate_H4O7P2
   Genes: AO090020000349

17. L-serine dehydratase
   L-serine_C3H7NO3 -> NH3_H3N + pyruvate_C3H4O3
   Genes: AO090009000342

18. L-serine dehydratase
   L-serine_C3H7NO3 -> NH3_H3N + pyruvate_C3H4O3
   Genes: AO090023000790

Genes: AO090120000210, AO090701000235, AO090020000347, AO090005000626, AO090102000276, AO090011000336, AO090001000584, AO090206000077, AO090011000904, AO090011000009, AO090020000659, AO090009000384, AO090005000162, AO090005000642, AO090020000349, AO090009000342, AO090023000790, AO090023000163